Path2Models BMID000000141099: Geraniol degradation
Organism: Geobacillus sp. (strain WCH70)
3 reactions and 2 genes.
The model assigns no subsystems; reactions are grouped by the KEGG pathway of their KEGG reaction, so a group may be only a fragment of its pathway. Arrows are two-way because the pipeline did not curate directions.

1. 3-methylcrotonyl-CoA:acetyl-CoA C-acyltransferase (MNXR17834_i), EC 2.3.1.16
   CoA + 5-methyl-3-oxo-4-hexenoyl-CoA <=> acetyl-CoA(4-) + 3-methylbut-2-enoyl-CoA  (intracellular)
   Genes: GWCH70_2936

2. 7-methyl-3-oxo-6-octenoyl-CoA:acetyl-CoA C-acyltransferase (MNXR60653_i), EC 2.3.1.-, 2.3.1.16
   CoA + 7-methyl-3-oxooct-6-enoyl-CoA OK <=> acetyl-CoA(4-) + 5-methylhex-4-enoyl-CoA  (intracellular)
   Genes: GWCH70_2936

3. 3-hydroxy-3-(4-methylpent-3-en-1-yl)glutaryl-CoA acetate-lyase (7-methyl-3-oxooct-6-enoyl-CoA-forming) (MNXR56735_i), EC 4.1.3.26, 4.1.3.4
   4 H(+) + acetate + 7-methyl-3-oxooct-6-enoyl-CoA OK <=> 4 H(+) + 3-hydroxy-3-(4-methylpent-3-en-1-yl)glutaryl-CoA(5-)  (intracellular)
   Genes: GWCH70_1838